Glutathione metabolism in Megasphaera elsdenii DSM 20460
Subsystem of AGORA 1.03 Megasphaera elsdenii DSM 20460, a genome-scale metabolic model of Megasphaera elsdenii DSM 20460. It holds 5 reactions and 6 genes.

1. (5-Glutamyl)-peptide:amino-acid 5-glutamyltransferase (5GLUP5T1)
   L-3-Cyanoalanine + L-glutamate(1-) + H+ <=> gamma-Glutamyl-beta-cyanoalanine + H2O  (cytosol)
   Genes: g.28311.CDS.1683

2. (5-Glutamyl)-peptide:amino-acid 5-glutamyltransferase (5GLUP5T2)
   L-3-Cyanoalanine + L-glutamate(1-) + 2 H+ => gamma-Glutamyl-3-aminopropiononitrile + CO2 + H2O  (cytosol)
   Genes: g.28311.CDS.1683

3. Alanyl Aminopeptidase (Cys-Gly) (AMPTASECG), EC 3.4.11.1, 3.4.11.2, 3.4.11.23
   L-cysteinylglycine + H2O => L-cysteine + Glycine  (cytosol)
   Genes: g.28311.CDS.1546 or g.28311.CDS.1367 or g.28311.CDS.1487 or g.28311.CDS.1470

4. Gamma-glutamyltransferase (GGTA)
   L-cysteinylglycine + L-glutamate(1-) => Reduced glutathione + H2O  (cytosol)
   Genes: g.28311.CDS.1683

5. Glutathione Peroxidase (GTHP)
   2 Reduced glutathione + Hydrogen peroxide => Oxidized glutathione + 2 H2O  (cytosol)
   Genes: g.28311.CDS.880